halo_metacycmodel_60 (Halo-GEM): TCA cycle IV (2-oxoglutarate decarboxylase)
Organism: an organism that the file does not name
8 reactions and 13 genes.

reaction | equation | compartment | EC | gene rule | PMID
SUCCSEMIALDDEHYDROG-RXN: NADP+-dependent succinate-semialdehyde dehydrogenase;succinate semialdehyde dehydrogenase;succinate-semialdehyde dehydrogenase (NADP+) | NADP+ + succinate semialdehyde + H2O => NADPH + 2 H+ + succinate | system | 1.2.1.79 | g0506 or g1462 | -
MALSYN-RXN: malate synthase;malate synthase G;Malate synthase G GlcB;malate synthase A | acetyl-CoA + glyoxylate + H2O => coenzyme A + (S)-malate + H+ | system | 2.3.3.9 | g1771 | -
FUMHYDR-RXN: fumarase;fumarate hydratase;fumarase C;fumarase A;fumarase B | (S)-malate <=> fumarate + H2O | system | 4.2.1.2 | g3660 or g3905 | -
MALATE-DEH-RXN: malate dehydrogenase;malate dehydrogenase (NAD-linked);malate dehydrogenase (NAD) | (S)-malate + NAD+ <=> NADH + oxaloacetate + H+ | system | 1.1.1.37 | g0610 | -
CITSYN-RXN: citrate synthase | acetyl-CoA + oxaloacetate + H2O => citrate + coenzyme A + H+ | system | 2.3.3.16, 2.3.3.1 | g3026 | -
ACONITATEDEHYDR-RXN: citrate hydro-lyase;citrate dehydratase;citrate hydro-lyase (cis-aconitate-forming);aconitase;aconitate hydratase;Cytoplasmic aconitate hydratase | citrate <=> cis-aconitate + H2O | system | - | g1296 or g1297 or g3230 or g3688 or g3689 | -
ACONITATEHYDR-RXN: D-threo-isocitrate hydro-lyase (cis-aconitate-forming);aconitate hydratase;aconitase | cis-aconitate + H2O <=> D-threo-isocitrate | system | - | g1297 or g3689 | -
ISOCITDEH-RXN: isocitrate dehydrogenase;NADP-dependent isocitrate dehydrogenase;NADP+-dependent isocitrate dehydrogenase | NADP+ + D-threo-isocitrate <=> 2-oxoglutarate + CO2 + NADPH | system | 1.1.1.42 | g3080 | -